tan_GC (nadinetoepfer/mmon-gcm): Transport (part 2 of 4)
Organism: an organism or community that the file does not name
1116 reactions and 95 genes.
The model file names no subsystems; reactions are grouped by the subsystem or pathway that their identifiers have in BiGG, VMH, KEGG or MetaCyc, so a group may be only a fragment of its pathway.

- THREO-DS-ISO-CITRATE [x1_Night] ⇌ THREO-DS-ISO-CITRATE [c1_Night]. THREO DS ISO CITRATE xc, no gene assigned.
- THREO-DS-ISO-CITRATE [c1_Night] + H+ [c1_Night] + OXALACETIC_ACID [m1_Night] ⇌ H+ [m1_Night] + OXALACETIC_ACID [c1_Night] + THREO-DS-ISO-CITRATE [m1_Night]. OAA ISOCITRATE mc, no gene assigned.
- 0.7 Pi [c1_Night] + OXALACETIC_ACID [m1_Night] + 0.3 aPi [c1_Night] ⇌ Pi [m1_Night] + 0.3 H+ [c1_Night] + OXALACETIC_ACID [c1_Night]. OAA Pi mc, no gene assigned.
- UBIQUINONE [mc1_Night] + SUC [m1_Night] → UBIQUINOL [mc1_Night] + FUM [m1_Night]. SUCCINATE-DEHYDROGENASE-UBIQUINONE-RXN:Succinate dehydrogenase (ubiquinone), no gene assigned.
- UBIQUINONE [mi1_Night] + SUC [m1_Night] → UBIQUINOL [mi1_Night] + FUM [m1_Night]. SUCCINATE-DEHYDROGENASE-UBIQUINONE-RXN:Succinate dehydrogenase (ubiquinone), no gene assigned.
- MAL [x1_Night] ⇌ MAL [c1_Night]. MAL_xc, no gene assigned.
- MAL [c1_Night] → sMAL [b1_Night]. sMAL_biomass, no gene assigned.
- MAL [c1_Night] → MAL [e1_Night]. MAL_rev_ec_Night, no gene assigned.
- 3 H+ [e1_Night] + MAL [e1_Night] → 3 H+ [c1_Night] + MAL [c1_Night]. MAL_ec_Night, no gene assigned.
- 0.3 aPi [c1_Night] + 0.7 Pi [c1_Night] + G3P [p1_Night] ⇌ Pi [p1_Night] + 0.3 H+ [c1_Night] + G3P [c1_Night]. 3PGA Pi pc, no gene assigned.
- G3P [c1_Night] + DIHYDROXY-ACETONE-PHOSPHATE [p1_Night] ⇌ DIHYDROXY-ACETONE-PHOSPHATE [c1_Night] + G3P [p1_Night]. DHAP 3PGA pc, no gene assigned.
- 0.3 aPi [c1_Night] + 0.7 Pi [c1_Night] + DIHYDROXY-ACETONE-PHOSPHATE [p1_Night] ⇌ DIHYDROXY-ACETONE-PHOSPHATE [c1_Night] + Pi [p1_Night] + 0.3 H+ [c1_Night]. DHAP Pi pc, no gene assigned.
- G3P [c1_Night] + GAP [p1_Night] ⇌ GAP [c1_Night] + G3P [p1_Night]. GAP 3PGA pc, no gene assigned.
- 0.3 aPi [c1_Night] + 0.7 Pi [c1_Night] + GAP [p1_Night] ⇌ GAP [c1_Night] + 0.3 H+ [c1_Night] + Pi [p1_Night]. GAP Pi pc, no gene assigned.
- 0.3 aPi [c1_Night] + 0.7 Pi [c1_Night] + GLC-6-P [p1_Night] ⇌ GLC-6-P [c1_Night] + 0.3 H+ [c1_Night] + Pi [p1_Night]. G6P Pi pc, no gene assigned.
- 0.3 aPi [c1_Night] + 0.7 Pi [c1_Night] + XYLULOSE-5-PHOSPHATE [p1_Night] ⇌ XYLULOSE-5-PHOSPHATE [c1_Night] + 0.3 H+ [c1_Night] + Pi [p1_Night]. X5P Pi pc, no gene assigned.
- 0.3 aPi [x1_Night] + 0.7 Pi [x1_Night] + 0.3 H+ [c1_Night] ⇌ 0.7 Pi [c1_Night] + 0.3 H+ [x1_Night] + 0.3 aPi [c1_Night]. Pi_xc, no gene assigned.
- 0.8 ADP [p1_Night] + 0.2 aADP [p1_Night] + 0.5 H+ [c1_Night] ⇌ 0.5 ADP [c1_Night] + 0.2 H+ [p1_Night] + 0.5 aADP [c1_Night]. ADP_pc, no gene assigned.
- 0.7 MAL [v1_Night] + 0.3 aMAL [v1_Night] → 0.7 MAL [v1_Open] + 0.3 aMAL [v1_Open]. Malate_NightOpen_storage, no gene assigned.
- 0.3 aPi [c1_Open] + 0.7 Pi [c1_Open] + G3P [p1_Open] ⇌ Pi [p1_Open] + 0.3 H+ [c1_Open] + G3P [c1_Open]. 3PGA Pi pc, no gene assigned.
- G3P [c1_Open] + DIHYDROXY-ACETONE-PHOSPHATE [p1_Open] ⇌ DIHYDROXY-ACETONE-PHOSPHATE [c1_Open] + G3P [p1_Open]. DHAP 3PGA pc, no gene assigned.
- 0.3 aPi [c1_Open] + 0.7 Pi [c1_Open] + DIHYDROXY-ACETONE-PHOSPHATE [p1_Open] ⇌ DIHYDROXY-ACETONE-PHOSPHATE [c1_Open] + Pi [p1_Open] + 0.3 H+ [c1_Open]. DHAP Pi pc, no gene assigned.
- G3P [c1_Open] + GAP [p1_Open] ⇌ GAP [c1_Open] + G3P [p1_Open]. GAP 3PGA pc, no gene assigned.
- 0.3 aPi [c1_Open] + 0.7 Pi [c1_Open] + GAP [p1_Open] ⇌ GAP [c1_Open] + 0.3 H+ [c1_Open] + Pi [p1_Open]. GAP Pi pc, no gene assigned.
- 0.3 aPi [c1_Open] + 0.7 Pi [c1_Open] + GLC-6-P [p1_Open] ⇌ GLC-6-P [c1_Open] + 0.3 H+ [c1_Open] + Pi [p1_Open]. G6P Pi pc, no gene assigned.
- 0.3 aPi [c1_Open] + 0.7 Pi [c1_Open] + XYLULOSE-5-PHOSPHATE [p1_Open] ⇌ XYLULOSE-5-PHOSPHATE [c1_Open] + 0.3 H+ [c1_Open] + Pi [p1_Open]. X5P Pi pc, no gene assigned.
- 0.3 aPi [x1_Open] + 0.7 Pi [x1_Open] + 0.3 H+ [c1_Open] ⇌ 0.7 Pi [c1_Open] + 0.3 H+ [x1_Open] + 0.3 aPi [c1_Open]. Pi_xc, no gene assigned.
- 0.8 ADP [p1_Open] + 0.2 aADP [p1_Open] + 0.5 H+ [c1_Open] ⇌ 0.5 ADP [c1_Open] + 0.2 H+ [p1_Open] + 0.5 aADP [c1_Open]. ADP_pc, no gene assigned.
- PRO [c1_Open] + H+ [v1_Open] → PRO [v1_Open] + H+ [c1_Open]. PRO PROTON vc, no gene assigned.
- PRO [v1_Open] + H+ [v1_Open] → H+ [c1_Open] + PRO [c1_Open]. PRO PROTON rev vc, no gene assigned.
- PRO [m1_Open] ⇌ PRO [c1_Open]. PRO_mc, no gene assigned.
- AMP [p1_Open] ⇌ AMP [c1_Open]. AMP_pc, no gene assigned.
- Protein polymerisation cost [c1_Open] + Protein processing cost [c1_Open] + Charged LEU tRNAs [c1_Open] + Protein tranlocation cost [c1_Open] + H2O [c1_Open] → pLEU [b1_Open] + LEU_tRNAs [c1_Open] + 2 H+ [c1_Open]. pLEU_biomass, no gene assigned.
- GLYCERATE [x1_Open] ⇌ GLYCERATE [c1_Open]. Glycerate_xc, no gene assigned.
- 2 GLYCOLLATE [p1_Open] + GLYCERATE [c1_Open] ⇌ GLYCERATE [p1_Open] + 2 GLYCOLLATE [c1_Open]. GLYCERATE GLYCOLLATE pc, no gene assigned.
- GLYCOLLATE [x1_Open] ⇌ GLYCOLLATE [c1_Open]. Glycolate_xc, no gene assigned.
- Charged HIS tRNAs [c1_Open] + Protein polymerisation cost [c1_Open] + Protein processing cost [c1_Open] + H2O [c1_Open] + Protein tranlocation cost [c1_Open] → pHIS [b1_Open] + HIS_tRNAs [c1_Open] + 2 H+ [c1_Open]. pHIS_biomass, no gene assigned.
- SULFATE [p1_Open] ⇌ SULFATE [c1_Open]. SO4_pc, no gene assigned.
- SER [x1_Open] ⇌ SER [c1_Open]. SER_xc, no gene assigned.
- SER [c1_Open] + H+ [v1_Open] → SER [v1_Open] + H+ [c1_Open]. SER PROTON vc, no gene assigned.
- SER [v1_Open] + H+ [v1_Open] → SER [c1_Open] + H+ [c1_Open]. SER PROTON rev vc, no gene assigned.
- SER [m1_Open] ⇌ SER [c1_Open]. SER_mc, no gene assigned.
- SER [p1_Open] ⇌ SER [c1_Open]. SER_pc, no gene assigned.
- UBIQUINONE [mi1_Open] + 5 H+ [m1_Open] + NADH [m1_Open] → UBIQUINOL [mi1_Open] + NAD [m1_Open] + 4 H+ [i1_Open]. NADH-DEHYDROG-A-RXN:NADH dehydrogenase (ubiquinone), no gene assigned.
- H2O [e1_Open] ⇌ H2O [c1_Open]. H2O_ec, no gene assigned.
- HS [p1_Open] + 0.15 H+ [c1_Open] ⇌ 0.15 bHS [c1_Open] + 0.85 HS [c1_Open]. plastidic HS diffusion, no gene assigned.
- NITRATE [e1_Open] + 2 H+ [e1_Open] → NITRATE [c1_Open] + 2 H+ [c1_Open]. Nitrate_ec, no gene assigned.
- 2 NITRATE [c1_Open] + H+ [v1_Open] → 2 NITRATE [v1_Open] + H+ [c1_Open]. NITRATE PROTON rev vc, no gene assigned.
- NITRATE [v1_Open] → NITRATE [c1_Open]. NITRATE_vc, no gene assigned.
- NADPH [m1_Open] + UBIQUINONE [mi1_Open] + H+ [m1_Open] → NADP [m1_Open] + UBIQUINOL [mi1_Open]. RXN0-5330:NADH dehydrogenase (ubiquinone), encoded by SOLYC10G062040.1 or SOLYC08G006560.2 or SOLYC03G097470.2 or SOLYC00G244290.1 or SOLYC07G064640.2 or SOLYC10G018950.1 or SOLYC06G075810.2 or SOLYC11G030800.1 or SOLYC03G061540.1 or SOLYC08G029260.1 or SOLYC10G062000.1 or SOLYC00G013130.2 or SOLYC10G045760.1 or SOLYC11G056370.1 or SOLYC00G126000.1 or SOLYC03G063500.1 or SOLYC00G125980.1 or SOLYC00G118690.1 or SOLYC01G007290.1 or SOLYC10G045750.1.
- Charged GLY tRNAs [c1_Open] + Protein polymerisation cost [c1_Open] + Protein processing cost [c1_Open] + Protein tranlocation cost [c1_Open] + H2O [c1_Open] → GLY_tRNAs [c1_Open] + pGLY [b1_Open] + 2 H+ [c1_Open]. pGLY_biomass, no gene assigned.
- Charged THR tRNAs [c1_Open] + Protein polymerisation cost [c1_Open] + Protein tranlocation cost [c1_Open] + Protein processing cost [c1_Open] + H2O [c1_Open] → THR_tRNAs [c1_Open] + pTHR [b1_Open] + 2 H+ [c1_Open]. pTHR_biomass, no gene assigned.
- LYS [p1_Open] ⇌ LYS [c1_Open]. LYS_pc, no gene assigned.
- LYS [c1_Open] + ARG [m1_Open] ⇌ LYS [m1_Open] + ARG [c1_Open]. ARG LYS mc, no gene assigned.
- ARG [m1_Open] + L-CITRULLINE [c1_Open] ⇌ L-CITRULLINE [m1_Open] + ARG [c1_Open]. ARG CITRULLINE mc, no gene assigned.
- L-ORNITHINE [c1_Open] + ARG [m1_Open] ⇌ L-ORNITHINE [m1_Open] + ARG [c1_Open]. ARG ORNITHINE mc, no gene assigned.
- HIS [c1_Open] + ARG [m1_Open] ⇌ HIS [m1_Open] + ARG [c1_Open]. ARG HIS mc, no gene assigned.
- ARG [c1_Open] + H+ [v1_Open] → ARG [v1_Open] + H+ [c1_Open]. ARG PROTON vc, no gene assigned.
- ARG [v1_Open] + H+ [v1_Open] → ARG [c1_Open] + H+ [c1_Open]. ARG PROTON rev vc, no gene assigned.
- ARG [m1_Open] ⇌ ARG [c1_Open]. ARG_mc, no gene assigned.
- L-ORNITHINE [c1_Open] + HIS [m1_Open] ⇌ L-ORNITHINE [m1_Open] + HIS [c1_Open]. HIS ORNITHINE mc, no gene assigned.
- HIS [c1_Open] + H+ [v1_Open] → bHIS [v1_Open]. HIS PROTON vc, no gene assigned.
- bHIS [v1_Open] + H+ [v1_Open] → HIS [c1_Open] + 2 H+ [c1_Open]. HIS PROTON rev vc, no gene assigned.
- HIS [m1_Open] + L-CITRULLINE [c1_Open] ⇌ L-CITRULLINE [m1_Open] + HIS [c1_Open]. HIS CITRULLINE mc, no gene assigned.
- HIS [p1_Open] ⇌ HIS [c1_Open]. HIS_pc, no gene assigned.
- L-CITRULLINE [c1_Open] + L-ORNITHINE [m1_Open] ⇌ L-ORNITHINE [c1_Open] + L-CITRULLINE [m1_Open]. ORNITHINE CITRULLINE mc, no gene assigned.
- L-CITRULLINE [c1_Open] + L-ORNITHINE [p1_Open] ⇌ L-ORNITHINE [c1_Open] + L-CITRULLINE [p1_Open]. ORNITHINE CITRULLINE pc, no gene assigned.
- L-CITRULLINE [p1_Open] ⇌ L-CITRULLINE [c1_Open]. L CITRULLINE pc, no gene assigned.
- LYS [m1_Open] + L-ORNITHINE [c1_Open] ⇌ LYS [c1_Open] + L-ORNITHINE [m1_Open]. LYS ORNITHINE mc, no gene assigned.
- LYS [c1_Open] + H+ [v1_Open] → H+ [c1_Open] + LYS [v1_Open]. LYS PROTON vc, no gene assigned.
- LYS [v1_Open] + H+ [v1_Open] → LYS [c1_Open] + H+ [c1_Open]. LYS PROTON rev vc, no gene assigned.
- UBIQUINONE [mc1_Open] + GLYCEROL-3P [c1_Open] → UBIQUINOL [mc1_Open] + DIHYDROXY-ACETONE-PHOSPHATE [c1_Open]. RXN0-5260:Glycerol-3-phosphate dehydrogenase, encoded by SOLYC11G008370.1 or SOLYC11G008380.1.
- CARBON-DIOXIDE [e1_Open] ⇌ CARBON-DIOXIDE [c1_Open]. CO2_ec, no gene assigned.
- CARBON-DIOXIDE [p1_Open] ⇌ CARBON-DIOXIDE [c1_Open]. CO2_pc, no gene assigned.
- CARBON-DIOXIDE [m1_Open] ⇌ CARBON-DIOXIDE [c1_Open]. CO2_mc, no gene assigned.
- UBIQUINONE [mc1_Open] + H+ [m1_Open] + NADPH [m1_Open] → UBIQUINOL [mc1_Open] + NADP [m1_Open]. RXN0-5330:NADH dehydrogenase (ubiquinone), encoded by SOLYC10G062040.1 or SOLYC08G006560.2 or SOLYC03G097470.2 or SOLYC00G244290.1 or SOLYC07G064640.2 or SOLYC10G018950.1 or SOLYC06G075810.2 or SOLYC11G030800.1 or SOLYC03G061540.1 or SOLYC08G029260.1 or SOLYC10G062000.1 or SOLYC00G013130.2 or SOLYC10G045760.1 or SOLYC11G056370.1 or SOLYC00G126000.1 or SOLYC03G063500.1 or SOLYC00G125980.1 or SOLYC00G118690.1 or SOLYC01G007290.1 or SOLYC10G045750.1.
- FUM [p1_Open] ⇌ FUM [c1_Open]. FUM_pc, no gene assigned.
- FUM [c1_Open] → sFUM [b1_Open]. sFUM_biomass, no gene assigned.
- 2 H+ [v1_Open] + FUM [c1_Open] ⇌ 0.08 aFUM [v1_Open] + 0.92 FUM [v1_Open] + 1.92 H+ [c1_Open]. FUM PROTON vc, no gene assigned.
- THF [m1_Open] ⇌ THF [c1_Open]. THF_mc, no gene assigned.
- THF [p1_Open] ⇌ THF [c1_Open]. THF_pc, no gene assigned.
- H2O [p1_Open] ⇌ H2O [c1_Open]. H2O_pc, no gene assigned.
- 3 H+ [e1_Open] + SULFATE [e1_Open] → SULFATE [c1_Open] + 3 H+ [c1_Open]. SO4_ec, no gene assigned.
- 4-AMINO-BUTYRATE [m1_Open] ⇌ 4-AMINO-BUTYRATE [c1_Open]. 4 AMINO BUTYRATE mc, no gene assigned.
- H+ [v1_Open] + 4-AMINO-BUTYRATE [c1_Open] → 4-AMINO-BUTYRATE [v1_Open] + H+ [c1_Open]. 4 AMINO BUTYRATE PROTON vc, no gene assigned.
- 4-AMINO-BUTYRATE [v1_Open] + H+ [v1_Open] → 4-AMINO-BUTYRATE [c1_Open] + H+ [c1_Open]. 4 AMINO BUTYRATE PROTON rev vc, no gene assigned.
- 4-AMINO-BUTYRATE [c1_Open] → sGABA [b1_Open]. sGABA_biomass, no gene assigned.
- GLC [p1_Open] ⇌ GLC [c1_Open]. GLC_pc, no gene assigned.
- H+ [v1_Open] + GLC [c1_Open] → GLC [v1_Open] + H+ [c1_Open]. GLC PROTON rev vc, no gene assigned.
- GLC [v1_Open] → GLC [c1_Open]. GLC_vc, no gene assigned.
- H+ [c1_Open] + NITRITE [c1_Open] → NITRITE [p1_Open] + H+ [p1_Open]. NITRITE_pc, no gene assigned.
- UBIQUINONE [mi1_Open] + NADH [m1_Open] + H+ [m1_Open] → NAD [m1_Open] + UBIQUINOL [mi1_Open]. RXN0-5330:NADH dehydrogenase (ubiquinone), encoded by SOLYC10G062040.1 or SOLYC08G006560.2 or SOLYC03G097470.2 or SOLYC00G244290.1 or SOLYC07G064640.2 or SOLYC10G018950.1 or SOLYC06G075810.2 or SOLYC11G030800.1 or SOLYC03G061540.1 or SOLYC08G029260.1 or SOLYC10G062000.1 or SOLYC00G013130.2 or SOLYC10G045760.1 or SOLYC11G056370.1 or SOLYC00G126000.1 or SOLYC03G063500.1 or SOLYC00G125980.1 or SOLYC00G118690.1 or SOLYC01G007290.1 or SOLYC10G045750.1.
- Charged ALA tRNAs [c1_Open] + Protein polymerisation cost [c1_Open] + Protein tranlocation cost [c1_Open] + Protein processing cost [c1_Open] + H2O [c1_Open] → ALA_tRNAs [c1_Open] + pALA [b1_Open] + 2 H+ [c1_Open]. pALA_biomass, no gene assigned.
- Charged ARG tRNAs [c1_Open] + Protein polymerisation cost [c1_Open] + Protein processing cost [c1_Open] + H2O [c1_Open] + Protein tranlocation cost [c1_Open] → pARG [b1_Open] + ARG_tRNAs [c1_Open] + 2 H+ [c1_Open]. pARG_biomass, no gene assigned.
- Charged MET tRNAs [c1_Open] + Protein polymerisation cost [c1_Open] + Protein processing cost [c1_Open] + Protein tranlocation cost [c1_Open] + H2O [c1_Open] → pMET [b1_Open] + MET_tRNAs [c1_Open] + 2 H+ [c1_Open]. pMET_biomass, no gene assigned.
- AMMONIUM [v1_Open] ⇌ AMMONIUM [c1_Open]. NH4_vc, no gene assigned.
- METHYLENE-THF [p1_Open] ⇌ METHYLENE-THF [c1_Open]. METHYLENE THF pc, no gene assigned.
- METHYLENE-THF [m1_Open] ⇌ METHYLENE-THF [c1_Open]. METHYLENE THF mc, no gene assigned.
- ILE [p1_Open] ⇌ ILE [c1_Open]. ILE_pc, no gene assigned.
- ILE [c1_Open] + H+ [v1_Open] → ILE [v1_Open] + H+ [c1_Open]. ILE PROTON vc, no gene assigned.
- H+ [v1_Open] + ILE [v1_Open] → ILE [c1_Open] + H+ [c1_Open]. ILE PROTON rev vc, no gene assigned.
- UBIQUINONE [mc1_Open] + H+ [m1_Open] + NADH [m1_Open] → NAD [m1_Open] + UBIQUINOL [mc1_Open]. RXN0-5330:NADH dehydrogenase (ubiquinone), encoded by SOLYC10G062040.1 or SOLYC08G006560.2 or SOLYC03G097470.2 or SOLYC00G244290.1 or SOLYC07G064640.2 or SOLYC10G018950.1 or SOLYC06G075810.2 or SOLYC11G030800.1 or SOLYC03G061540.1 or SOLYC08G029260.1 or SOLYC10G062000.1 or SOLYC00G013130.2 or SOLYC10G045760.1 or SOLYC11G056370.1 or SOLYC00G126000.1 or SOLYC03G063500.1 or SOLYC00G125980.1 or SOLYC00G118690.1 or SOLYC01G007290.1 or SOLYC10G045750.1.
- AMMONIUM [e1_Open] → AMMONIUM [c1_Open]. NH4_ec, no gene assigned.
- PHE [p1_Open] ⇌ PHE [c1_Open]. PHE_pc, no gene assigned.
- PHE [c1_Open] + H+ [v1_Open] → PHE [v1_Open] + H+ [c1_Open]. PHE PROTON vc, no gene assigned.
- H+ [v1_Open] + PHE [v1_Open] → PHE [c1_Open] + H+ [c1_Open]. PHE PROTON rev vc, no gene assigned.
- ACET [p1_Open] ⇌ ACET [c1_Open]. ACET_pc, no gene assigned.
- ACET [x1_Open] ⇌ ACET [c1_Open]. ACET_xc, no gene assigned.
- ACET [m1_Open] ⇌ ACET [c1_Open]. ACET_mc, no gene assigned.
- GLC [e1_Open] + H+ [e1_Open] → GLC [c1_Open] + H+ [c1_Open]. GLC_ec, no gene assigned.
- H+ [c1_Open] + UBIQUINONE [mc1_Open] + NADPH [c1_Open] → NADP [c1_Open] + UBIQUINOL [mc1_Open]. RXN0-5330:NADH dehydrogenase (ubiquinone), encoded by SOLYC10G062040.1 or SOLYC08G006560.2 or SOLYC03G097470.2 or SOLYC00G244290.1 or SOLYC07G064640.2 or SOLYC10G018950.1 or SOLYC06G075810.2 or SOLYC11G030800.1 or SOLYC03G061540.1 or SOLYC08G029260.1 or SOLYC10G062000.1 or SOLYC00G013130.2 or SOLYC10G045760.1 or SOLYC11G056370.1 or SOLYC00G126000.1 or SOLYC03G063500.1 or SOLYC00G125980.1 or SOLYC00G118690.1 or SOLYC01G007290.1 or SOLYC10G045750.1.
- Charged TYR tRNAs [c1_Open] + Protein polymerisation cost [c1_Open] + Protein processing cost [c1_Open] + Protein tranlocation cost [c1_Open] + H2O [c1_Open] → pTYR [b1_Open] + TYR_tRNAs [c1_Open] + 2 H+ [c1_Open]. pTYR_biomass, no gene assigned.
- 14 H+ [l1_Open] + 2.4 ADP [p1_Open] + 0.6 aADP [p1_Open] + 3 Pi [p1_Open] → 3 H2O [p1_Open] + 11.3 H+ [p1_Open] + 0.3 aATP [p1_Open] + 2.7 ATP [p1_Open]. Plastidial ATP Synthase p, no gene assigned.
- 0.1 aATP [p1_Open] + 0.9 ATP [p1_Open] + 0.35 H+ [c1_Open] ⇌ 0.35 aATP [c1_Open] + 0.65 ATP [c1_Open] + 0.1 H+ [p1_Open]. ATP_pc, no gene assigned.
- PALMITATE [c1_Open] + 0.35 aATP [c1_Open] + 0.65 ATP [c1_Open] + H2O [c1_Open] → FattyAcid [b1_Open] + 0.65 PPI [c1_Open] + 0.35 aPPI [c1_Open] + AMP [c1_Open]. FattyAcid_biomass, no gene assigned.
- 0.65 PPI [c1_Open] + 0.35 aPPI [c1_Open] + 0.25 H+ [c1_Open] + H2O [c1_Open] → 0.6 aPi [c1_Open] + 1.4 Pi [c1_Open] + H+ [v1_Open]. PROTON PPi rev vc, no gene assigned.
- 0.9 ATP [m1_Open] + AMP [c1_Open] + 0.1 aATP [m1_Open] + 0.35 H+ [c1_Open] ⇌ AMP [m1_Open] + 0.35 aATP [c1_Open] + 0.1 H+ [m1_Open] + 0.65 ATP [c1_Open]. ATP AMP mc, no gene assigned.
- 0.35 aATP [c1_Open] + AMP [x1_Open] + 0.65 ATP [c1_Open] + 0.35 H+ [x1_Open] ⇌ 0.35 H+ [c1_Open] + AMP [c1_Open] + 0.65 ATP [x1_Open] + 0.35 aATP [x1_Open]. AMP ATP xc, no gene assigned.
- CAII [e1_Open] + H+ [e1_Open] → CAII [c1_Open] + H+ [c1_Open]. Ca_ec, no gene assigned.
- 3 H+ [v1_Open] + CAII [c1_Open] → CAII [v1_Open] + 3 H+ [c1_Open]. CA2 rev vc, no gene assigned.
- CAII [v1_Open] → Ca [b1_Open]. Ca_biomass, no gene assigned.
- Protein polymerisation cost [c1_Open] + Charged ASP tRNAs [c1_Open] + Protein processing cost [c1_Open] + Protein tranlocation cost [c1_Open] + H2O [c1_Open] → pASP [b1_Open] + ASP_tRNAs [c1_Open] + 2 H+ [c1_Open]. pASP_biomass, no gene assigned.
- CELLULOSE [c1_Open] → Cellulose [b1_Open]. Cellulose_biomass, no gene assigned.
- Protein polymerisation cost [c1_Open] + Charged LYS tRNAs [c1_Open] + Protein processing cost [c1_Open] + H2O [c1_Open] + Protein tranlocation cost [c1_Open] → pLYS [b1_Open] + LYS_tRNAs [c1_Open] + 2 H+ [c1_Open]. pLYS_biomass, no gene assigned.
- 2.4 ADP [m1_Open] + 0.6 aADP [m1_Open] + 10 H+ [i1_Open] + 3 Pi [m1_Open] → 2.7 ATP [m1_Open] + 3 H2O [m1_Open] + 7.3 H+ [m1_Open] + 0.3 aATP [m1_Open]. Mitochondrial ATP Synthase m, no gene assigned.
- VAL [p1_Open] ⇌ VAL [c1_Open]. VAL_pc, no gene assigned.
- VAL [c1_Open] + H+ [v1_Open] → VAL [v1_Open] + H+ [c1_Open]. VAL PROTON vc, no gene assigned.
- VAL [v1_Open] + H+ [v1_Open] → H+ [c1_Open] + VAL [c1_Open]. VAL PROTON rev vc, no gene assigned.
- AMMONIUM [m1_Open] ⇌ AMMONIUM [c1_Open]. NH3_mc, no gene assigned.
- Protein polymerisation cost [c1_Open] + Charged ILE tRNAs [c1_Open] + Protein processing cost [c1_Open] + Protein tranlocation cost [c1_Open] + H2O [c1_Open] → pILE [b1_Open] + 2 H+ [c1_Open] + ILE_tRNAs [c1_Open]. pILE_biomass, no gene assigned.
- FORMATE [m1_Open] ⇌ FORMATE [c1_Open]. FORMATE_mc, no gene assigned.
- FORMATE [p1_Open] ⇌ FORMATE [c1_Open]. FORMATE_pc, no gene assigned.
- ACETALD [m1_Open] ⇌ ACETALD [c1_Open]. ACETALD_mc, no gene assigned.
- 2 Oxidized_Ferroproteins [m1_Open] + UBIQUINOL [mi1_Open] → 2 Reduced_Ferroproteins [m1_Open] + UBIQUINONE [mi1_Open] + 2 H+ [m1_Open]. RXN-6883:NIL, no gene assigned.
- NADH [c1_Open] + UBIQUINONE [mc1_Open] + H+ [c1_Open] → UBIQUINOL [mc1_Open] + NAD [c1_Open]. RXN0-5330:NADH dehydrogenase (ubiquinone), encoded by SOLYC10G062040.1 or SOLYC08G006560.2 or SOLYC03G097470.2 or SOLYC00G244290.1 or SOLYC07G064640.2 or SOLYC10G018950.1 or SOLYC06G075810.2 or SOLYC11G030800.1 or SOLYC03G061540.1 or SOLYC08G029260.1 or SOLYC10G062000.1 or SOLYC00G013130.2 or SOLYC10G045760.1 or SOLYC11G056370.1 or SOLYC00G126000.1 or SOLYC03G063500.1 or SOLYC00G125980.1 or SOLYC00G118690.1 or SOLYC01G007290.1 or SOLYC10G045750.1.
- Protein polymerisation cost [c1_Open] + Protein tranlocation cost [c1_Open] + Protein processing cost [c1_Open] + Charged GLN tRNAs [c1_Open] + H2O [c1_Open] → pGLN [b1_Open] + 2 H+ [c1_Open] + GLN_tRNAs [c1_Open]. pGLN_biomass, no gene assigned.
- LEU [p1_Open] ⇌ LEU [c1_Open]. LEU_pc, no gene assigned.
- H+ [v1_Open] + LEU [c1_Open] → H+ [c1_Open] + LEU [v1_Open]. LEU PROTON vc, no gene assigned.
- LEU [v1_Open] + H+ [v1_Open] → LEU [c1_Open] + H+ [c1_Open]. LEU PROTON rev vc, no gene assigned.
- 10-FORMYL-THF [p1_Open] ⇌ 10-FORMYL-THF [c1_Open]. 10 FORMYL THF pc, no gene assigned.
- HOMO-CYS [p1_Open] ⇌ HOMO-CYS [c1_Open]. HOMO CYS pc, no gene assigned.
- H2O [v1_Open] ⇌ H2O [c1_Open]. WATER_vc, no gene assigned.
- Photon [e1_Open] → Photon [p1_Open]. Photon_ep, no gene assigned.
- 2 H2O [p1_Open] + 4 H+ [p1_Open] + 4 Photon [p1_Open] + 2 PLASTOQUINONE [p1_Open] → 2 PLASTOQUINOL_1 [p1_Open] + 4 H+ [l1_Open] + OXYGEN-MOLECULE [p1_Open]. PSII-RXN:NIL, encoded by SOLYC10G077120.1 or SOLYC12G017250.1 or SOLYC07G054290.1 or SOLYC00G005900.1 or SOLYC06G060340.2 or SOLYC06G084050.2 or SOLYC07G044860.2 or SOLYC01G008510.2 or SOLYC07G066310.2 or SOLYC09G065910.1 or SOLYC12G099650.1.
- 2 Oxidized_Plastocyanins [p1_Open] + PLASTOQUINOL_1 [p1_Open] + 2 H+ [p1_Open] → 2 Plastocyanin_Reduced [p1_Open] + 4 H+ [l1_Open] + PLASTOQUINONE [p1_Open]. PLASTOQUINOL--PLASTOCYANIN-REDUCTASE-RXN:Plastoquinol--plastocyanin reductase, encoded by SOLYC03G122000.2 or SOLYC01G007540.2 or SOLYC05G014060.1 or SOLYC12G005630.1 or SOLYC01G007430.2 or SOLYC01G109040.2 or SOLYC01G007420.2 or SOLYC01G017430.1 or SOLYC09G074540.2.
- 6 H+ [p1_Open] + PLASTOQUINONE [p1_Open] + 2 Reduced_ferredoxins [p1_Open] → 4 H+ [l1_Open] + 2 Oxidized_ferredoxins [p1_Open] + PLASTOQUINOL_1 [p1_Open]. NADPH Dehydrogenase p, no gene assigned.
- H+ [p1_Open] ⇌ H+ [c1_Open]. H_pc, no gene assigned.
- NADH [c1_Open] + L-DELTA1-PYRROLINE-5-CARBOXYLATE_c [p1_Open] + H+ [c1_Open] → NAD [c1_Open] + PRO [c1_Open]. PYRROLINECARBREDUCT-RXN:Pyrroline-5-carboxylate reductase, encoded by SOLYC02G068640.2.
- L-DELTA1-PYRROLINE-5-CARBOXYLATE_c [p1_Open] + H+ [c1_Open] + NADPH [c1_Open] → NADP [c1_Open] + PRO [c1_Open]. PYRROLINECARBREDUCT-RXN:Pyrroline-5-carboxylate reductase, encoded by SOLYC02G068640.2.
- H+ [e1_Open] + SUCROSE [e1_Open] → H+ [c1_Open] + SUCROSE [c1_Open]. Sucrose_ec, no gene assigned.
- SUCROSE [c1_Open] → sSUCROSE [b1_Open]. sSUCROSE_biomass, no gene assigned.
- SUCROSE [c1_Open] + H+ [v1_Open] → H+ [c1_Open] + SUCROSE [v1_Open]. SUCROSE PROTON vc, no gene assigned.
- SUCROSE [v1_Open] + H+ [v1_Open] → SUCROSE [c1_Open] + H+ [c1_Open]. SUCROSE PROTON rev vc, no gene assigned.
- SUCROSE [v1_Open] → SUCROSE [v1_Day]. Sucrose_OpenDay_storage, no gene assigned.
- SUCROSE [v1_Day] + H+ [v1_Day] → SUCROSE [c1_Day] + H+ [c1_Day]. SUCROSE PROTON rev vc, no gene assigned.
- SUCROSE [c1_Day] → sSUCROSE [b1_Day]. sSUCROSE_biomass, no gene assigned.
- SUCROSE [c1_Day] + H+ [v1_Day] → H+ [c1_Day] + SUCROSE [v1_Day]. SUCROSE PROTON vc, no gene assigned.
- SUCROSE [v1_Day] → SUCROSE [v1_Close]. Sucrose_DayClose_storage, no gene assigned.
- SUCROSE [v1_Close] + H+ [v1_Close] → SUCROSE [c1_Close] + H+ [c1_Close]. SUCROSE PROTON rev vc, no gene assigned.
- SUCROSE [c1_Close] → sSUCROSE [b1_Close]. sSUCROSE_biomass, no gene assigned.
- SUCROSE [c1_Close] + H+ [v1_Close] → H+ [c1_Close] + SUCROSE [v1_Close]. SUCROSE PROTON vc, no gene assigned.
- SUCROSE [v1_Close] → SUCROSE [v1_Night]. Sucrose_CloseNight_storage, no gene assigned.
- SUCROSE [v1_Night] + H+ [v1_Night] → SUCROSE [c1_Night] + H+ [c1_Night]. SUCROSE PROTON rev vc, no gene assigned.
- SUCROSE [c1_Night] → sSUCROSE [b1_Night]. sSUCROSE_biomass, no gene assigned.
- SUCROSE [c1_Night] + H+ [v1_Night] → H+ [c1_Night] + SUCROSE [v1_Night]. SUCROSE PROTON vc, no gene assigned.
- SUCROSE [v1_Night] → SUCROSE [v1_Open]. Sucrose_NightOpen_storage, no gene assigned.
- TYR [p1_Open] ⇌ TYR [c1_Open]. TYR_pc, no gene assigned.
- TYR [c1_Open] + H+ [v1_Open] → TYR [v1_Open] + H+ [c1_Open]. TYR PROTON vc, no gene assigned.
- TYR [v1_Open] + H+ [v1_Open] → H+ [c1_Open] + TYR [c1_Open]. TYR PROTON rev vc, no gene assigned.
- Protein polymerisation cost [c1_Open] + Charged ASN tRNAs [c1_Open] + Protein processing cost [c1_Open] + H2O [c1_Open] + Protein tranlocation cost [c1_Open] → pASN [b1_Open] + 2 H+ [c1_Open] + ASN_tRNAs [c1_Open]. pASN_biomass, no gene assigned.
- Protein polymerisation cost [c1_Open] + Charged SER tRNAs [c1_Open] + Protein processing cost [c1_Open] + Protein tranlocation cost [c1_Open] + H2O [c1_Open] → pSER [b1_Open] + 2 H+ [c1_Open] + SER_tRNAs [c1_Open]. pSER_biomass, no gene assigned.
- Protein polymerisation cost [c1_Open] + Protein processing cost [c1_Open] + Charged VAL tRNAs [c1_Open] + H2O [c1_Open] + Protein tranlocation cost [c1_Open] → pVAL [b1_Open] + 2 H+ [c1_Open] + VAL_tRNAs [c1_Open]. pVAL_biomass, no gene assigned.
- PALMITATE [p1_Open] ⇌ PALMITATE [c1_Open]. PALMITATE_pc, no gene assigned.
- GLYCEROL-3P [c1_Open] → Glycerol [b1_Open]. Glycerol_biomass, no gene assigned.
- MALTOSE [p1_Open] → MALTOSE [c1_Open]. RXN 14351 pc, no gene assigned.
- 3 H+ [e1_Open] + Pi [e1_Open] → 0.3 aPi [c1_Open] + 4.7 H+ [c1_Open] + 0.7 Pi [c1_Open]. Pi_ec, no gene assigned.
- H2O [m1_Open] ⇌ H2O [c1_Open]. H2O_mc, no gene assigned.
- XYLAN [c1_Open] → Xylan [b1_Open]. Xylan_biomass, no gene assigned.
- 2 Oxidized_Ferroproteins [m1_Open] + UBIQUINOL [mc1_Open] → UBIQUINONE [mc1_Open] + 2 Reduced_Ferroproteins [m1_Open] + 2 H+ [m1_Open]. RXN-6883:NIL, no gene assigned.
- MET [p1_Open] ⇌ MET [c1_Open]. MET_pc, no gene assigned.
- H+ [v1_Open] + MET [c1_Open] → MET [v1_Open] + H+ [c1_Open]. MET PROTON vc, no gene assigned.
- MET [v1_Open] + H+ [v1_Open] → H+ [c1_Open] + MET [c1_Open]. MET PROTON rev vc, no gene assigned.
- TRP [p1_Open] ⇌ TRP [c1_Open]. TRP_pc, no gene assigned.
- TRP [c1_Open] + H+ [v1_Open] → TRP [v1_Open] + H+ [c1_Open]. TRP PROTON vc, no gene assigned.
- TRP [v1_Open] + H+ [v1_Open] → TRP [c1_Open] + H+ [c1_Open]. TRP PROTON rev vc, no gene assigned.
- MGII [e1_Open] + H+ [e1_Open] → H+ [c1_Open] + MGII [c1_Open]. Mg_ec, no gene assigned.
- MGII [c1_Open] + 2 H+ [v1_Open] → MGII [v1_Open] + 2 H+ [c1_Open]. MG2 rev vc, no gene assigned.
- MGII [v1_Open] → Mg [b1_Open]. Mg_biomass, no gene assigned.
- H+ [i1_Open] → H+ [m1_Open]. H_im, no gene assigned.
- Protein polymerisation cost [c1_Open] + Charged GLT tRNAs [c1_Open] + Protein processing cost [c1_Open] + H2O [c1_Open] + Protein tranlocation cost [c1_Open] → GLT_tRNAs [c1_Open] + 2 H+ [c1_Open] + pGLU [b1_Open]. pGLU_biomass, no gene assigned.
- 5-METHYL-THF [p1_Open] ⇌ 5-METHYL-THF [c1_Open]. 5 METHYL THF pc, no gene assigned.
- Protein polymerisation cost [c1_Open] + Protein processing cost [c1_Open] + H2O [c1_Open] + Protein tranlocation cost [c1_Open] + Charged PHE tRNAs [c1_Open] → PHE_tRNAs [c1_Open] + pPHE [b1_Open] + 2 H+ [c1_Open]. pPHE_biomass, no gene assigned.
- THR [p1_Open] ⇌ THR [c1_Open]. THR_pc, no gene assigned.
- THR [c1_Open] + H+ [v1_Open] → H+ [c1_Open] + THR [v1_Open]. THR PROTON vc, no gene assigned.
- THR [v1_Open] + H+ [v1_Open] → THR [c1_Open] + H+ [c1_Open]. THR PROTON rev vc, no gene assigned.
- 5 H+ [m1_Open] + NADH [m1_Open] + UBIQUINONE [mc1_Open] → NAD [m1_Open] + UBIQUINOL [mc1_Open] + 4 H+ [c1_Open]. NADH-DEHYDROG-A-RXN:NADH dehydrogenase (ubiquinone), no gene assigned.
- H+ [x1_Open] ⇌ H+ [c1_Open]. H_xc, no gene assigned.
- H+ [v1_Open] → H+ [c1_Open]. H_vc_Open, no gene assigned.
- H+ [e1_Open] → H+ [c1_Open]. H_ec_Open, no gene assigned.
- H2O [x1_Day] ⇌ H2O [c1_Day]. H2O_xc, no gene assigned.
- GLY [x1_Day] ⇌ GLY [c1_Day]. GLY_xc, no gene assigned.
- GLY [p1_Day] ⇌ GLY [c1_Day]. GLY_pc, no gene assigned.
- H+ [v1_Day] + GLY [c1_Day] → GLY [v1_Day] + H+ [c1_Day]. GLY PROTON vc, no gene assigned.
- GLY [v1_Day] + H+ [v1_Day] → H+ [c1_Day] + GLY [c1_Day]. GLY PROTON rev vc, no gene assigned.
- GLY [m1_Day] ⇌ GLY [c1_Day]. GLY_mc, no gene assigned.
- OXYGEN-MOLECULE [m1_Day] ⇌ OXYGEN-MOLECULE [c1_Day]. O2_mc, no gene assigned.
- OXYGEN-MOLECULE [e1_Day] ⇌ OXYGEN-MOLECULE [c1_Day]. O2_ec, no gene assigned.
- OXYGEN-MOLECULE [x1_Day] ⇌ OXYGEN-MOLECULE [c1_Day]. O2_xc, no gene assigned.
- OXYGEN-MOLECULE [p1_Day] ⇌ OXYGEN-MOLECULE [c1_Day]. O2_pc, no gene assigned.
- PYRUVATE [m1_Day] + H+ [m1_Day] ⇌ PYRUVATE [c1_Day] + H+ [c1_Day]. PYRUVATE PROTON mc, no gene assigned.
- PYRUVATE [p1_Day] ⇌ PYRUVATE [c1_Day]. PYRUVATE_pc, no gene assigned.
- H+ [i1_Day] ⇌ H+ [c1_Day]. H_ic, no gene assigned.
- AMMONIUM [p1_Day] ⇌ AMMONIUM [c1_Day]. NH3_pc, no gene assigned.
- AMP [p1_Day] ⇌ AMP [c1_Day]. AMP_pc, no gene assigned.
- Protein polymerisation cost [c1_Day] + Protein processing cost [c1_Day] + Charged LEU tRNAs [c1_Day] + Protein tranlocation cost [c1_Day] + H2O [c1_Day] → pLEU [b1_Day] + LEU_tRNAs [c1_Day] + 2 H+ [c1_Day]. pLEU_biomass, no gene assigned.
- GLYCERATE [x1_Day] ⇌ GLYCERATE [c1_Day]. Glycerate_xc, no gene assigned.
- 2 GLYCOLLATE [p1_Day] + GLYCERATE [c1_Day] ⇌ GLYCERATE [p1_Day] + 2 GLYCOLLATE [c1_Day]. GLYCERATE GLYCOLLATE pc, no gene assigned.
- GLYCOLLATE [x1_Day] ⇌ GLYCOLLATE [c1_Day]. Glycolate_xc, no gene assigned.
- Charged HIS tRNAs [c1_Day] + Protein polymerisation cost [c1_Day] + Protein processing cost [c1_Day] + H2O [c1_Day] + Protein tranlocation cost [c1_Day] → pHIS [b1_Day] + HIS_tRNAs [c1_Day] + 2 H+ [c1_Day]. pHIS_biomass, no gene assigned.
- SULFATE [p1_Day] ⇌ SULFATE [c1_Day]. SO4_pc, no gene assigned.
- SER [x1_Day] ⇌ SER [c1_Day]. SER_xc, no gene assigned.
- SER [c1_Day] + H+ [v1_Day] → SER [v1_Day] + H+ [c1_Day]. SER PROTON vc, no gene assigned.
- SER [v1_Day] + H+ [v1_Day] → SER [c1_Day] + H+ [c1_Day]. SER PROTON rev vc, no gene assigned.
- SER [m1_Day] ⇌ SER [c1_Day]. SER_mc, no gene assigned.
- SER [p1_Day] ⇌ SER [c1_Day]. SER_pc, no gene assigned.
- UBIQUINONE [mi1_Day] + 5 H+ [m1_Day] + NADH [m1_Day] → UBIQUINOL [mi1_Day] + NAD [m1_Day] + 4 H+ [i1_Day]. NADH-DEHYDROG-A-RXN:NADH dehydrogenase (ubiquinone), no gene assigned.
- H2O [e1_Day] ⇌ H2O [c1_Day]. H2O_ec, no gene assigned.
- HS [p1_Day] + 0.15 H+ [c1_Day] ⇌ 0.15 bHS [c1_Day] + 0.85 HS [c1_Day]. plastidic HS diffusion, no gene assigned.
- NITRATE [e1_Day] + 2 H+ [e1_Day] → NITRATE [c1_Day] + 2 H+ [c1_Day]. Nitrate_ec, no gene assigned.
- 2 NITRATE [c1_Day] + H+ [v1_Day] → 2 NITRATE [v1_Day] + H+ [c1_Day]. NITRATE PROTON rev vc, no gene assigned.
- NITRATE [v1_Day] → NITRATE [c1_Day]. NITRATE_vc, no gene assigned.
- NADPH [m1_Day] + UBIQUINONE [mi1_Day] + H+ [m1_Day] → NADP [m1_Day] + UBIQUINOL [mi1_Day]. RXN0-5330:NADH dehydrogenase (ubiquinone), encoded by SOLYC10G062040.1 or SOLYC08G006560.2 or SOLYC03G097470.2 or SOLYC00G244290.1 or SOLYC07G064640.2 or SOLYC10G018950.1 or SOLYC06G075810.2 or SOLYC11G030800.1 or SOLYC03G061540.1 or SOLYC08G029260.1 or SOLYC10G062000.1 or SOLYC00G013130.2 or SOLYC10G045760.1 or SOLYC11G056370.1 or SOLYC00G126000.1 or SOLYC03G063500.1 or SOLYC00G125980.1 or SOLYC00G118690.1 or SOLYC01G007290.1 or SOLYC10G045750.1.
- Charged GLY tRNAs [c1_Day] + Protein polymerisation cost [c1_Day] + Protein processing cost [c1_Day] + Protein tranlocation cost [c1_Day] + H2O [c1_Day] → GLY_tRNAs [c1_Day] + pGLY [b1_Day] + 2 H+ [c1_Day]. pGLY_biomass, no gene assigned.
- Charged THR tRNAs [c1_Day] + Protein polymerisation cost [c1_Day] + Protein tranlocation cost [c1_Day] + Protein processing cost [c1_Day] + H2O [c1_Day] → THR_tRNAs [c1_Day] + pTHR [b1_Day] + 2 H+ [c1_Day]. pTHR_biomass, no gene assigned.
- LYS [p1_Day] ⇌ LYS [c1_Day]. LYS_pc, no gene assigned.
- LYS [c1_Day] + ARG [m1_Day] ⇌ LYS [m1_Day] + ARG [c1_Day]. ARG LYS mc, no gene assigned.
- ARG [m1_Day] + L-CITRULLINE [c1_Day] ⇌ L-CITRULLINE [m1_Day] + ARG [c1_Day]. ARG CITRULLINE mc, no gene assigned.
- L-ORNITHINE [c1_Day] + ARG [m1_Day] ⇌ L-ORNITHINE [m1_Day] + ARG [c1_Day]. ARG ORNITHINE mc, no gene assigned.
- HIS [c1_Day] + ARG [m1_Day] ⇌ HIS [m1_Day] + ARG [c1_Day]. ARG HIS mc, no gene assigned.
- ARG [c1_Day] + H+ [v1_Day] → ARG [v1_Day] + H+ [c1_Day]. ARG PROTON vc, no gene assigned.
- ARG [v1_Day] + H+ [v1_Day] → ARG [c1_Day] + H+ [c1_Day]. ARG PROTON rev vc, no gene assigned.
- ARG [m1_Day] ⇌ ARG [c1_Day]. ARG_mc, no gene assigned.
- L-ORNITHINE [c1_Day] + HIS [m1_Day] ⇌ L-ORNITHINE [m1_Day] + HIS [c1_Day]. HIS ORNITHINE mc, no gene assigned.
- HIS [c1_Day] + H+ [v1_Day] → bHIS [v1_Day]. HIS PROTON vc, no gene assigned.
- bHIS [v1_Day] + H+ [v1_Day] → HIS [c1_Day] + 2 H+ [c1_Day]. HIS PROTON rev vc, no gene assigned.
- HIS [m1_Day] + L-CITRULLINE [c1_Day] ⇌ L-CITRULLINE [m1_Day] + HIS [c1_Day]. HIS CITRULLINE mc, no gene assigned.
- HIS [p1_Day] ⇌ HIS [c1_Day]. HIS_pc, no gene assigned.
- L-CITRULLINE [c1_Day] + L-ORNITHINE [m1_Day] ⇌ L-ORNITHINE [c1_Day] + L-CITRULLINE [m1_Day]. ORNITHINE CITRULLINE mc, no gene assigned.
- L-CITRULLINE [c1_Day] + L-ORNITHINE [p1_Day] ⇌ L-ORNITHINE [c1_Day] + L-CITRULLINE [p1_Day]. ORNITHINE CITRULLINE pc, no gene assigned.
- L-CITRULLINE [p1_Day] ⇌ L-CITRULLINE [c1_Day]. L CITRULLINE pc, no gene assigned.
- LYS [m1_Day] + L-ORNITHINE [c1_Day] ⇌ LYS [c1_Day] + L-ORNITHINE [m1_Day]. LYS ORNITHINE mc, no gene assigned.
- LYS [c1_Day] + H+ [v1_Day] → H+ [c1_Day] + LYS [v1_Day]. LYS PROTON vc, no gene assigned.
- LYS [v1_Day] + H+ [v1_Day] → LYS [c1_Day] + H+ [c1_Day]. LYS PROTON rev vc, no gene assigned.
- UBIQUINONE [mc1_Day] + GLYCEROL-3P [c1_Day] → UBIQUINOL [mc1_Day] + DIHYDROXY-ACETONE-PHOSPHATE [c1_Day]. RXN0-5260:Glycerol-3-phosphate dehydrogenase, encoded by SOLYC11G008370.1 or SOLYC11G008380.1.
- CARBON-DIOXIDE [e1_Day] ⇌ CARBON-DIOXIDE [c1_Day]. CO2_ec, no gene assigned.
- CARBON-DIOXIDE [p1_Day] ⇌ CARBON-DIOXIDE [c1_Day]. CO2_pc, no gene assigned.
- CARBON-DIOXIDE [m1_Day] ⇌ CARBON-DIOXIDE [c1_Day]. CO2_mc, no gene assigned.
- UBIQUINONE [mc1_Day] + H+ [m1_Day] + NADPH [m1_Day] → UBIQUINOL [mc1_Day] + NADP [m1_Day]. RXN0-5330:NADH dehydrogenase (ubiquinone), encoded by SOLYC10G062040.1 or SOLYC08G006560.2 or SOLYC03G097470.2 or SOLYC00G244290.1 or SOLYC07G064640.2 or SOLYC10G018950.1 or SOLYC06G075810.2 or SOLYC11G030800.1 or SOLYC03G061540.1 or SOLYC08G029260.1 or SOLYC10G062000.1 or SOLYC00G013130.2 or SOLYC10G045760.1 or SOLYC11G056370.1 or SOLYC00G126000.1 or SOLYC03G063500.1 or SOLYC00G125980.1 or SOLYC00G118690.1 or SOLYC01G007290.1 or SOLYC10G045750.1.
- FUM [p1_Day] ⇌ FUM [c1_Day]. FUM_pc, no gene assigned.
- FUM [c1_Day] → sFUM [b1_Day]. sFUM_biomass, no gene assigned.
- 2 H+ [v1_Day] + FUM [c1_Day] ⇌ 0.08 aFUM [v1_Day] + 0.92 FUM [v1_Day] + 1.92 H+ [c1_Day]. FUM PROTON vc, no gene assigned.
- THF [m1_Day] ⇌ THF [c1_Day]. THF_mc, no gene assigned.
- THF [p1_Day] ⇌ THF [c1_Day]. THF_pc, no gene assigned.
- H2O [p1_Day] ⇌ H2O [c1_Day]. H2O_pc, no gene assigned.
- 3 H+ [e1_Day] + SULFATE [e1_Day] → SULFATE [c1_Day] + 3 H+ [c1_Day]. SO4_ec, no gene assigned.
- 4-AMINO-BUTYRATE [m1_Day] ⇌ 4-AMINO-BUTYRATE [c1_Day]. 4 AMINO BUTYRATE mc, no gene assigned.
- H+ [v1_Day] + 4-AMINO-BUTYRATE [c1_Day] → 4-AMINO-BUTYRATE [v1_Day] + H+ [c1_Day]. 4 AMINO BUTYRATE PROTON vc, no gene assigned.
- 4-AMINO-BUTYRATE [v1_Day] + H+ [v1_Day] → 4-AMINO-BUTYRATE [c1_Day] + H+ [c1_Day]. 4 AMINO BUTYRATE PROTON rev vc, no gene assigned.
- 4-AMINO-BUTYRATE [c1_Day] → sGABA [b1_Day]. sGABA_biomass, no gene assigned.
- GLC [p1_Day] ⇌ GLC [c1_Day]. GLC_pc, no gene assigned.
- H+ [v1_Day] + GLC [c1_Day] → GLC [v1_Day] + H+ [c1_Day]. GLC PROTON rev vc, no gene assigned.
- GLC [v1_Day] → GLC [c1_Day]. GLC_vc, no gene assigned.
- H+ [c1_Day] + NITRITE [c1_Day] → NITRITE [p1_Day] + H+ [p1_Day]. NITRITE_pc, no gene assigned.
- UBIQUINONE [mi1_Day] + NADH [m1_Day] + H+ [m1_Day] → NAD [m1_Day] + UBIQUINOL [mi1_Day]. RXN0-5330:NADH dehydrogenase (ubiquinone), encoded by SOLYC10G062040.1 or SOLYC08G006560.2 or SOLYC03G097470.2 or SOLYC00G244290.1 or SOLYC07G064640.2 or SOLYC10G018950.1 or SOLYC06G075810.2 or SOLYC11G030800.1 or SOLYC03G061540.1 or SOLYC08G029260.1 or SOLYC10G062000.1 or SOLYC00G013130.2 or SOLYC10G045760.1 or SOLYC11G056370.1 or SOLYC00G126000.1 or SOLYC03G063500.1 or SOLYC00G125980.1 or SOLYC00G118690.1 or SOLYC01G007290.1 or SOLYC10G045750.1.
- Charged ALA tRNAs [c1_Day] + Protein polymerisation cost [c1_Day] + Protein tranlocation cost [c1_Day] + Protein processing cost [c1_Day] + H2O [c1_Day] → ALA_tRNAs [c1_Day] + pALA [b1_Day] + 2 H+ [c1_Day]. pALA_biomass, no gene assigned.
- Charged ARG tRNAs [c1_Day] + Protein polymerisation cost [c1_Day] + Protein processing cost [c1_Day] + H2O [c1_Day] + Protein tranlocation cost [c1_Day] → pARG [b1_Day] + ARG_tRNAs [c1_Day] + 2 H+ [c1_Day]. pARG_biomass, no gene assigned.
- Charged MET tRNAs [c1_Day] + Protein polymerisation cost [c1_Day] + Protein processing cost [c1_Day] + Protein tranlocation cost [c1_Day] + H2O [c1_Day] → pMET [b1_Day] + MET_tRNAs [c1_Day] + 2 H+ [c1_Day]. pMET_biomass, no gene assigned.
- AMMONIUM [v1_Day] ⇌ AMMONIUM [c1_Day]. NH4_vc, no gene assigned.
- METHYLENE-THF [p1_Day] ⇌ METHYLENE-THF [c1_Day]. METHYLENE THF pc, no gene assigned.
- METHYLENE-THF [m1_Day] ⇌ METHYLENE-THF [c1_Day]. METHYLENE THF mc, no gene assigned.
- ILE [p1_Day] ⇌ ILE [c1_Day]. ILE_pc, no gene assigned.
- ILE [c1_Day] + H+ [v1_Day] → ILE [v1_Day] + H+ [c1_Day]. ILE PROTON vc, no gene assigned.
- H+ [v1_Day] + ILE [v1_Day] → ILE [c1_Day] + H+ [c1_Day]. ILE PROTON rev vc, no gene assigned.
- UBIQUINONE [mc1_Day] + H+ [m1_Day] + NADH [m1_Day] → NAD [m1_Day] + UBIQUINOL [mc1_Day]. RXN0-5330:NADH dehydrogenase (ubiquinone), encoded by SOLYC10G062040.1 or SOLYC08G006560.2 or SOLYC03G097470.2 or SOLYC00G244290.1 or SOLYC07G064640.2 or SOLYC10G018950.1 or SOLYC06G075810.2 or SOLYC11G030800.1 or SOLYC03G061540.1 or SOLYC08G029260.1 or SOLYC10G062000.1 or SOLYC00G013130.2 or SOLYC10G045760.1 or SOLYC11G056370.1 or SOLYC00G126000.1 or SOLYC03G063500.1 or SOLYC00G125980.1 or SOLYC00G118690.1 or SOLYC01G007290.1 or SOLYC10G045750.1.
- AMMONIUM [e1_Day] → AMMONIUM [c1_Day]. NH4_ec, no gene assigned.
- PHE [p1_Day] ⇌ PHE [c1_Day]. PHE_pc, no gene assigned.
- PHE [c1_Day] + H+ [v1_Day] → PHE [v1_Day] + H+ [c1_Day]. PHE PROTON vc, no gene assigned.
- H+ [v1_Day] + PHE [v1_Day] → PHE [c1_Day] + H+ [c1_Day]. PHE PROTON rev vc, no gene assigned.
- ACET [p1_Day] ⇌ ACET [c1_Day]. ACET_pc, no gene assigned.
- ACET [x1_Day] ⇌ ACET [c1_Day]. ACET_xc, no gene assigned.